Transport, periplasmatic in Escherichia coli DEC10C (part 1 of 5)
Subsystem of AGORA2 Escherichia coli DEC10C, a genome-scale metabolic model of Escherichia coli DEC10C, version 2.01. It holds 1137 reactions.

1. 1,5-Diaminopentane diffusion extracellular to periplasm
   1,5-Diaminopentane [extracellular space] <-> 1,5-Diaminopentane [periplasm]

2. Lysine/Cadaverine antiporter, periplasmatic
   1,5-Diaminopentane [cytosol] + H+ [periplasm] + L-lysine [periplasm] <-> 1,5-Diaminopentane [periplasm] + H+ [cytosol] + L-lysine [cytosol]

3. L-lysine reversible transport via proton symport, periplasmatic
   H+ [periplasm] + L-lysine [periplasm] <-> H+ [cytosol] + L-lysine [cytosol]

4. L-lysine transport out via proton antiport (cytoplasm to extracellular), periplasmatic
   H+ [periplasm] + L-lysine [cytosol] -> H+ [cytosol] + L-lysine [periplasm]

5. L-lysine diffusion extracellular to periplasm
   L-lysine [extracellular space] <-> L-lysine [periplasm]

6. 1,5-Diaminopentane (cadaverine) export, periplasmatic
   1,5-Diaminopentane [cytosol] -> 1,5-Diaminopentane [periplasm]

7. 1-hydroxy S-ibuprofen-glucuronide diffusion extracellular to periplasm
   1-hydroxy S-ibuprofen-glucuronide [extracellular space] <-> 1-hydroxy S-ibuprofen-glucuronide [periplasm]

8. Glucuronate transport in via proton symport (in),1-hydroxy S-ibuprofen-glucuronide, periplasmatic
   1-hydroxy S-ibuprofen-glucuronide [periplasm] + H+ [periplasm] -> 1-hydroxy S-ibuprofen-glucuronide [cytosol] + H+ [cytosol]

9. beta-glucuronidase reaction product export,1-hydroxy S-ibuprofen, periplasmatic
   1-hydroxy S-ibuprofen [cytosol] -> 1-hydroxy S-ibuprofen [periplasm]

10. 1-hydroxy S-ibuprofen diffusion extracellular to periplasm
   1-hydroxy S-ibuprofen [extracellular space] <-> 1-hydroxy S-ibuprofen [periplasm]

11. 1-OH-midazolam-glucuronide diffusion extracellular to periplasm
   1-OH-midazolam-glucuronide [extracellular space] <-> 1-OH-midazolam-glucuronide [periplasm]

12. Glucuronate transport in via proton symport 1-OH-midazolam-glucuronide, periplasmatic
   1-OH-midazolam-glucuronide [periplasm] + H+ [periplasm] -> 1-OH-midazolam-glucuronide [cytosol] + H+ [cytosol]

13. beta-glucuronidase reaction product export 1-OH-midazolam, periplasmatic
   1-OH-midazolam [cytosol] -> 1-OH-midazolam [periplasm]

14. 1-OH-midazolam diffusion extracellular to periplasm
   1-OH-midazolam [extracellular space] <-> 1-OH-midazolam [periplasm]

15. 2-Dehydro-3-deoxy-D-gluconate diffusion extracellular to periplasm
   2-Dehydro-3-deoxy-D-gluconate [extracellular space] <-> 2-Dehydro-3-deoxy-D-gluconate [periplasm]

16. 2-dehydro-3-deoxy-D-gluconate transport via proton symport, reversible, periplasmatic
   2-Dehydro-3-deoxy-D-gluconate [periplasm] + H+ [periplasm] <-> 2-Dehydro-3-deoxy-D-gluconate [cytosol] + H+ [cytosol]

17. 2-Demethylmenaquinone 8 diffusion extracellular to periplasm
   2-Demethylmenaquinone 8 [extracellular space] <-> 2-Demethylmenaquinone 8 [periplasm]

18. 2-Demethylmenaquinone 8 uptake via ABC transporter, periplasmatic
   2-Demethylmenaquinone 8 [periplasm] + ATP [cytosol] + H2O [cytosol] -> 2-Demethylmenaquinone 8 [cytosol] + ADP [cytosol] + H+ [cytosol] + phosphate [cytosol]

19. 2-hydroxy-atorvastatin-acyl-glucuronide diffusion extracellular to periplasm
   2-hydroxy-atorvastatin-acyl-glucuronide [extracellular space] <-> 2-hydroxy-atorvastatin-acyl-glucuronide [periplasm]

20. Glucuronate transport in via proton symport 2-hydroxy-atorvastatin-acyl-glucuronide, periplasmatic
   2-hydroxy-atorvastatin-acyl-glucuronide [periplasm] + H+ [periplasm] -> 2-hydroxy-atorvastatin-acyl-glucuronide [cytosol] + H+ [cytosol]

21. beta-glucuronidase reaction product export 2-hydroxy-atorvastatin-acid / ortho-hydroxy-atorvastatin acid, periplasmatic
   2-hydroxy-atorvastatin-acid / ortho-hydroxy-atorvastatin acid [cytosol] -> 2-hydroxy-atorvastatin-acid / ortho-hydroxy-atorvastatin acid [periplasm]

22. 2-hydroxy-atorvastatin-acid / ortho-hydroxy-atorvastatin acid diffusion extracellular to periplasm
   2-hydroxy-atorvastatin-acid / ortho-hydroxy-atorvastatin acid [extracellular space] <-> 2-hydroxy-atorvastatin-acid / ortho-hydroxy-atorvastatin acid [periplasm]

23. 2-hydroxy-atorvastatin-lactone-glucuronide diffusion extracellular to periplasm
   2-hydroxy-atorvastatin-lactone-glucuronide [extracellular space] <-> 2-hydroxy-atorvastatin-lactone-glucuronide [periplasm]

24. Glucuronate transport in via proton symport 2-hydroxy-atorvastatin-lactone-glucuronide, periplasmatic
   2-hydroxy-atorvastatin-lactone-glucuronide [periplasm] + H+ [periplasm] -> 2-hydroxy-atorvastatin-lactone-glucuronide [cytosol] + H+ [cytosol]

25. beta-glucuronidase reaction product export 2-hydroxy-atorvastatin-lactone / ortho-hydroxy-atorvastatin lactone, periplasmatic
   2-hydroxy-atorvastatin-lactone / ortho-hydroxy-atorvastatin lactone [cytosol] -> 2-hydroxy-atorvastatin-lactone / ortho-hydroxy-atorvastatin lactone [periplasm]

26. 2-hydroxy-atorvastatin-lactone / ortho-hydroxy-atorvastatin lactone diffusion extracellular to periplasm
   2-hydroxy-atorvastatin-lactone / ortho-hydroxy-atorvastatin lactone [extracellular space] <-> 2-hydroxy-atorvastatin-lactone / ortho-hydroxy-atorvastatin lactone [periplasm]

27. 2-hydroxy S-ibuprofen-glucuronide diffusion extracellular to periplasm
   2-hydroxy S-ibuprofen-glucuronide [extracellular space] <-> 2-hydroxy S-ibuprofen-glucuronide [periplasm]

28. Glucuronate transport in via proton symport (in),2-hydroxy S-ibuprofen-glucuronide, periplasmatic
   2-hydroxy S-ibuprofen-glucuronide [periplasm] + H+ [periplasm] -> 2-hydroxy S-ibuprofen-glucuronide [cytosol] + H+ [cytosol]

29. beta-glucuronidase reaction product export,2-hydroxy-S-ibuprofen, periplasmatic
   2-hydroxy-S-ibuprofen [cytosol] -> 2-hydroxy-S-ibuprofen [periplasm]

30. 2-hydroxy-S-ibuprofen diffusion extracellular to periplasm
   2-hydroxy-S-ibuprofen [extracellular space] <-> 2-hydroxy-S-ibuprofen [periplasm]

31. 2-Oxobutanoate diffusion extracellular to periplasm
   2-Oxobutanoate [extracellular space] <-> 2-Oxobutanoate [periplasm]

32. 2-Oxobutanoate transport via proton symport, reversible, periplasmatic
   2-Oxobutanoate [periplasm] + H+ [periplasm] <-> 2-Oxobutanoate [cytosol] + H+ [cytosol]

33. 2-Hydroxy Carbamazepine Glucuronide diffusion extracellular to periplasm
   2-Hydroxy Carbamazepine Glucuronide [extracellular space] <-> 2-Hydroxy Carbamazepine Glucuronide [periplasm]

34. Glucuronate transport in via proton symport 2-Hydroxy Carbamazepine Glucuronide, periplasmatic
   2-Hydroxy Carbamazepine Glucuronide [periplasm] + H+ [periplasm] -> 2-Hydroxy Carbamazepine Glucuronide [cytosol] + H+ [cytosol]

35. beta-glucuronidase reaction product export 2-Hydroxycarbamazepine, periplasmatic
   2-Hydroxycarbamazepine [cytosol] -> 2-Hydroxycarbamazepine [periplasm]

36. 2-Hydroxycarbamazepine diffusion extracellular to periplasm
   2-Hydroxycarbamazepine [extracellular space] <-> 2-Hydroxycarbamazepine [periplasm]

37. 2-Hydroxymetronidazole Glucuronide diffusion extracellular to periplasm
   2-Hydroxymetronidazole Glucuronide [extracellular space] <-> 2-Hydroxymetronidazole Glucuronide [periplasm]

38. Glucuronate transport in via proton symport 2-Hydroxymetronidazole Glucuronide, periplasmatic
   2-Hydroxymetronidazole Glucuronide [periplasm] + H+ [periplasm] -> 2-Hydroxymetronidazole Glucuronide [cytosol] + H+ [cytosol]

39. beta-glucuronidase reaction product export 2-Hydroxymetronidazole, periplasmatic
   2-Hydroxymetronidazole [cytosol] -> 2-Hydroxymetronidazole [periplasm]

40. 2-Hydroxymetronidazole diffusion extracellular to periplasm
   2-Hydroxymetronidazole [extracellular space] <-> 2-Hydroxymetronidazole [periplasm]

41. (3,4-dihydroxyphenyl)acetate diffusion extracellular to periplasm
   (3,4-dihydroxyphenyl)acetate [extracellular space] <-> (3,4-dihydroxyphenyl)acetate [periplasm]

42. (3,4-dihydroxyphenyl)acetate transport in via proton symport reversible, periplasmatic
   (3,4-dihydroxyphenyl)acetate [periplasm] + H+ [periplasm] <-> (3,4-dihydroxyphenyl)acetate [cytosol] + H+ [cytosol]

43. L-dopa diffusion extracellular to periplasm
   L-dopa [extracellular space] <-> L-dopa [periplasm]

44. L-Dopa/Dopamine antiport, periplasmatic
   L-dopa [periplasm] + Dopamine [cytosol] <-> L-dopa [cytosol] + Dopamine [periplasm]

45. Dopamine diffusion extracellular to periplasm
   Dopamine [extracellular space] <-> Dopamine [periplasm]

46. 3-hydroxy S-ibuprofen-glucuronide diffusion extracellular to periplasm
   3-hydroxy S-ibuprofen-glucuronide [extracellular space] <-> 3-hydroxy S-ibuprofen-glucuronide [periplasm]

47. Glucuronate transport in via proton symport (in),3-hydroxy S-ibuprofen-glucuronide, periplasmatic
   3-hydroxy S-ibuprofen-glucuronide [periplasm] + H+ [periplasm] -> 3-hydroxy S-ibuprofen-glucuronide [cytosol] + H+ [cytosol]

48. beta-glucuronidase reaction product export,3-hydroxy S-ibuprofen, periplasmatic
   3-hydroxy S-ibuprofen [cytosol] -> 3-hydroxy S-ibuprofen [periplasm]

49. 3-hydroxy S-ibuprofen diffusion extracellular to periplasm
   3-hydroxy S-ibuprofen [extracellular space] <-> 3-hydroxy S-ibuprofen [periplasm]

50. 3-Hydroxyphenylacetate diffusion extracellular to periplasm
   3-Hydroxyphenylacetate [extracellular space] <-> 3-Hydroxyphenylacetate [periplasm]

51. 3-Hydroxyphenylacetate transport in via proton symport reversible, periplasmatic
   3-Hydroxyphenylacetate [periplasm] + H+ [periplasm] <-> 3-Hydroxyphenylacetate [cytosol] + H+ [cytosol]

52. beta-glucuronidase reaction product export 3-methoxy-acetaminophen, periplasmatic
   3-methoxy-acetaminophen [cytosol] -> 3-methoxy-acetaminophen [periplasm]

53. 3-methoxy-acetaminophen diffusion extracellular to periplasm
   3-methoxy-acetaminophen [extracellular space] <-> 3-methoxy-acetaminophen [periplasm]

54. 3-Hydroxy Carbamazepine Glucuronide diffusion extracellular to periplasm
   3-Hydroxy Carbamazepine Glucuronide [extracellular space] <-> 3-Hydroxy Carbamazepine Glucuronide [periplasm]

55. Glucuronate transport in via proton symport 3-Hydroxy Carbamazepine Glucuronide, periplasmatic
   3-Hydroxy Carbamazepine Glucuronide [periplasm] + H+ [periplasm] -> 3-Hydroxy Carbamazepine Glucuronide [cytosol] + H+ [cytosol]

56. beta-glucuronidase reaction product export 3-Hydroxycarbamazepine, periplasmatic
   3-Hydroxycarbamazepine [cytosol] -> 3-Hydroxycarbamazepine [periplasm]

57. 3-Hydroxycarbamazepine diffusion extracellular to periplasm
   3-Hydroxycarbamazepine [extracellular space] <-> 3-Hydroxycarbamazepine [periplasm]

58. 3-Hydroxydesloratadine Glucuronide diffusion extracellular to periplasm
   3-Hydroxydesloratadine Glucuronide [extracellular space] <-> 3-Hydroxydesloratadine Glucuronide [periplasm]

59. Glucuronate transport in via proton symport 3-Hydroxydesloratadine Glucuronide, periplasmatic
   3-Hydroxydesloratadine Glucuronide [periplasm] + H+ [periplasm] -> 3-Hydroxydesloratadine Glucuronide [cytosol] + H+ [cytosol]

60. beta-glucuronidase reaction product export 3-Hydroxydesloratadine, periplasmatic
   3-Hydroxydesloratadine [cytosol] -> 3-Hydroxydesloratadine [periplasm]

61. 3-Hydroxydesloratadine diffusion extracellular to periplasm
   3-Hydroxydesloratadine [extracellular space] <-> 3-Hydroxydesloratadine [periplasm]

62. 3-Hydroxy N-Desethylamiodarone Glucuronide (3-Hydroxy_MDEA_Glc) (M15) diffusion extracellular to periplasm
   3-Hydroxy N-Desethylamiodarone Glucuronide (3-Hydroxy_MDEA_Glc) (M15) [extracellular space] <-> 3-Hydroxy N-Desethylamiodarone Glucuronide (3-Hydroxy_MDEA_Glc) (M15) [periplasm]

63. Glucuronate transport in via proton symport 3-Hydroxy N-Desethylamiodarone Glucuronide (3-Hydroxy_MDEA_Glc) (M15), periplasmatic
   3-Hydroxy N-Desethylamiodarone Glucuronide (3-Hydroxy_MDEA_Glc) (M15) [periplasm] + H+ [periplasm] -> 3-Hydroxy N-Desethylamiodarone Glucuronide (3-Hydroxy_MDEA_Glc) (M15) [cytosol] + H+ [cytosol]

64. beta-glucuronidase reaction product export 3-Hydroxy N-Desethylamiodarone (3-Hydroxy_MDEA) (M8), periplasmatic
   3-Hydroxy N-Desethylamiodarone (3-Hydroxy_MDEA) (M8) [cytosol] -> 3-Hydroxy N-Desethylamiodarone (3-Hydroxy_MDEA) (M8) [periplasm]

65. 3-Hydroxy N-Desethylamiodarone (3-Hydroxy_MDEA) (M8) diffusion extracellular to periplasm
   3-Hydroxy N-Desethylamiodarone (3-Hydroxy_MDEA) (M8) [extracellular space] <-> 3-Hydroxy N-Desethylamiodarone (3-Hydroxy_MDEA) (M8) [periplasm]

66. 3-Hydroxymorphinan O-Glucuronide diffusion extracellular to periplasm
   3-Hydroxymorphinan O-Glucuronide [extracellular space] <-> 3-Hydroxymorphinan O-Glucuronide [periplasm]

67. Glucuronate transport in via proton symport 3-Hydroxymorphinan O-Glucuronide, periplasmatic
   3-Hydroxymorphinan O-Glucuronide [periplasm] + H+ [periplasm] -> 3-Hydroxymorphinan O-Glucuronide [cytosol] + H+ [cytosol]

68. beta-glucuronidase reaction product export 3-Hydroxymorphinan, periplasmatic
   3-Hydroxymorphinan [cytosol] -> 3-Hydroxymorphinan [periplasm]

69. 3-Hydroxymorphinan diffusion extracellular to periplasm
   3-Hydroxymorphinan [extracellular space] <-> 3-Hydroxymorphinan [periplasm]

70. 4-Aminobutanoate diffusion extracellular to periplasm
   4-Aminobutanoate [extracellular space] <-> 4-Aminobutanoate [periplasm]

71. 4-aminobutyrate reversible transport in via proton symport, irreversible, periplasmatic
   4-Aminobutanoate [periplasm] + H+ [periplasm] -> 4-Aminobutanoate [cytosol] + H+ [cytosol]

72. 4-aminobutyrate/glutamate antiport, periplasmatic
   4-Aminobutanoate [cytosol] + L-glutamate [periplasm] <-> 4-Aminobutanoate [periplasm] + L-glutamate [cytosol]

73. 4-Aminobenzoate diffusion extracellular to periplasm
   4-Aminobenzoate [extracellular space] <-> 4-Aminobenzoate [periplasm]

74. 4-aminobenzoic acid transport via proton symport, periplasmatic
   4-Aminobenzoate [periplasm] + H+ [periplasm] -> 4-Aminobenzoate [cytosol] + H+ [cytosol]

75. 4-Dehydroxytempol 1-O-Glucuronide diffusion extracellular to periplasm
   4-Dehydroxytempol 1-O-Glucuronide [extracellular space] <-> 4-Dehydroxytempol 1-O-Glucuronide [periplasm]

76. Glucuronate transport in via proton symport 4-Dehydroxytempol 1-O-Glucuronide, periplasmatic
   4-Dehydroxytempol 1-O-Glucuronide [periplasm] + H+ [periplasm] -> 4-Dehydroxytempol 1-O-Glucuronide [cytosol] + H+ [cytosol]

77. beta-glucuronidase reaction product export 4-Dehydroxytempol, periplasmatic
   4-Dehydroxytempol [cytosol] -> 4-Dehydroxytempol [periplasm]

78. 4-Dehydroxytempol diffusion extracellular to periplasm
   4-Dehydroxytempol [extracellular space] <-> 4-Dehydroxytempol [periplasm]

79. 4-OH-midazolam-glucuronide diffusion extracellular to periplasm
   4-OH-midazolam-glucuronide [extracellular space] <-> 4-OH-midazolam-glucuronide [periplasm]

80. Glucuronate transport in via proton symport 4-OH-midazolam-glucuronide, periplasmatic
   4-OH-midazolam-glucuronide [periplasm] + H+ [periplasm] -> 4-OH-midazolam-glucuronide [cytosol] + H+ [cytosol]

81. (4-hydroxyphenyl)acetaldehyde diffusion extracellular to periplasm
   (4-hydroxyphenyl)acetaldehyde [extracellular space] <-> (4-hydroxyphenyl)acetaldehyde [periplasm]

82. (4-hydroxyphenyl)acetaldehyde transport in via proton symport reversible, periplasmatic
   (4-hydroxyphenyl)acetaldehyde [periplasm] + H+ [periplasm] <-> (4-hydroxyphenyl)acetaldehyde [cytosol] + H+ [cytosol]

83. beta-glucuronidase reaction product export 4-OH-midazolam, periplasmatic
   4-OH-midazolam [cytosol] -> 4-OH-midazolam [periplasm]

84. 4-OH-midazolam diffusion extracellular to periplasm
   4-OH-midazolam [extracellular space] <-> 4-OH-midazolam [periplasm]

85. 4-Hydroxydiclofenac Glucuronide diffusion extracellular to periplasm
   4-Hydroxydiclofenac Glucuronide [extracellular space] <-> 4-Hydroxydiclofenac Glucuronide [periplasm]

86. Glucuronate transport in via proton symport 4-Hydroxydiclofenac Glucuronide, periplasmatic
   4-Hydroxydiclofenac Glucuronide [periplasm] + H+ [periplasm] -> 4-Hydroxydiclofenac Glucuronide [cytosol] + H+ [cytosol]

87. beta-glucuronidase reaction product export 4-Hydroxydiclofenac, periplasmatic
   4-Hydroxydiclofenac [cytosol] -> 4-Hydroxydiclofenac [periplasm]

88. 4-Hydroxydiclofenac diffusion extracellular to periplasm
   4-Hydroxydiclofenac [extracellular space] <-> 4-Hydroxydiclofenac [periplasm]

89. 4-Hydroxybenzyl Ketoprofen Glucuronide diffusion extracellular to periplasm
   4-Hydroxybenzyl Ketoprofen Glucuronide [extracellular space] <-> 4-Hydroxybenzyl Ketoprofen Glucuronide [periplasm]

90. Glucuronate transport in via proton symport 4-Hydroxybenzyl Ketoprofen Glucuronide, periplasmatic
   4-Hydroxybenzyl Ketoprofen Glucuronide [periplasm] + H+ [periplasm] -> 4-Hydroxybenzyl Ketoprofen Glucuronide [cytosol] + H+ [cytosol]

91. beta-glucuronidase reaction product export 4-Hydroxybenzyl Ketoprofen, periplasmatic
   4-Hydroxybenzyl Ketoprofen [cytosol] -> 4-Hydroxybenzyl Ketoprofen [periplasm]

92. 4-Hydroxybenzyl Ketoprofen diffusion extracellular to periplasm
   4-Hydroxybenzyl Ketoprofen [extracellular space] <-> 4-Hydroxybenzyl Ketoprofen [periplasm]

93. 4-Hydroxy Levamisole Glucuronide diffusion extracellular to periplasm
   4-Hydroxy Levamisole Glucuronide [extracellular space] <-> 4-Hydroxy Levamisole Glucuronide [periplasm]

94. Glucuronate transport in via proton symport 4-Hydroxy Levamisole Glucuronide, periplasmatic
   4-Hydroxy Levamisole Glucuronide [periplasm] + H+ [periplasm] -> 4-Hydroxy Levamisole Glucuronide [cytosol] + H+ [cytosol]

95. beta-glucuronidase reaction product export 4-Hydroxy Levamisole (M1), periplasmatic
   4-Hydroxy Levamisole (M1) [cytosol] -> 4-Hydroxy Levamisole (M1) [periplasm]

96. 4-Hydroxy Levamisole (M1) diffusion extracellular to periplasm
   4-Hydroxy Levamisole (M1) [extracellular space] <-> 4-Hydroxy Levamisole (M1) [periplasm]

97. 4-Hydroxymethamphetamine Glucuronide diffusion extracellular to periplasm
   4-Hydroxymethamphetamine Glucuronide [extracellular space] <-> 4-Hydroxymethamphetamine Glucuronide [periplasm]

98. Glucuronate transport in via proton symport 4-Hydroxymethamphetamine Glucuronide, periplasmatic
   4-Hydroxymethamphetamine Glucuronide [periplasm] + H+ [periplasm] -> 4-Hydroxymethamphetamine Glucuronide [cytosol] + H+ [cytosol]

99. beta-glucuronidase reaction product export 4-Hydroxymethamphetamine, periplasmatic
   4-Hydroxymethamphetamine [cytosol] -> 4-Hydroxymethamphetamine [periplasm]

100. 4-Hydroxymethamphetamine diffusion extracellular to periplasm
   4-Hydroxymethamphetamine [extracellular space] <-> 4-Hydroxymethamphetamine [periplasm]

101. 4-Hydroxypropranolol Glucuronide diffusion extracellular to periplasm
   4-Hydroxypropranolol Glucuronide [extracellular space] <-> 4-Hydroxypropranolol Glucuronide [periplasm]

102. Glucuronate transport in via proton symport 4-Hydroxypropranolol Glucuronide, periplasmatic
   4-Hydroxypropranolol Glucuronide [periplasm] + H+ [periplasm] -> 4-Hydroxypropranolol Glucuronide [cytosol] + H+ [cytosol]

103. beta-glucuronidase reaction product export 4-Hydroxypropanolol, periplasmatic
   4-Hydroxypropanolol [cytosol] -> 4-Hydroxypropanolol [periplasm]

104. 4-Hydroxypropanolol diffusion extracellular to periplasm
   4-Hydroxypropanolol [extracellular space] <-> 4-Hydroxypropanolol [periplasm]

105. 4-Hydroxy Triazolam Glucuronide diffusion extracellular to periplasm
   4-Hydroxy Triazolam Glucuronide [extracellular space] <-> 4-Hydroxy Triazolam Glucuronide [periplasm]

106. Glucuronate transport in via proton symport 4-Hydroxy Triazolam Glucuronide, periplasmatic
   4-Hydroxy Triazolam Glucuronide [periplasm] + H+ [periplasm] -> 4-Hydroxy Triazolam Glucuronide [cytosol] + H+ [cytosol]

107. beta-glucuronidase reaction product export 4-Hydroxytriazolam, periplasmatic
   4-Hydroxytriazolam [cytosol] -> 4-Hydroxytriazolam [periplasm]

108. 4-Hydroxytriazolam diffusion extracellular to periplasm
   4-Hydroxytriazolam [extracellular space] <-> 4-Hydroxytriazolam [periplasm]

109. 4-Hydroxyvoriconazole Glucuronide diffusion extracellular to periplasm
   4-Hydroxyvoriconazole Glucuronide [extracellular space] <-> 4-Hydroxyvoriconazole Glucuronide [periplasm]

110. Glucuronate transport in via proton symport 4-Hydroxyvoriconazole Glucuronide, periplasmatic
   4-Hydroxyvoriconazole Glucuronide [periplasm] + H+ [periplasm] -> 4-Hydroxyvoriconazole Glucuronide [cytosol] + H+ [cytosol]

111. beta-glucuronidase reaction product export 4-Hydroxyvoriconazole, periplasmatic
   4-Hydroxyvoriconazole [cytosol] -> 4-Hydroxyvoriconazole [periplasm]

112. 4-Hydroxyvoriconazole diffusion extracellular to periplasm
   4-Hydroxyvoriconazole [extracellular space] <-> 4-Hydroxyvoriconazole [periplasm]

113. 5-Fluorouracil diffusion extracellular to periplasm
   5-Fluorouracil [extracellular space] <-> 5-Fluorouracil [periplasm]

114. 5-Fluorouracil transport via Faciliated Diffusion, periplasmatic
   5-Fluorouracil [periplasm] <-> 5-Fluorouracil [cytosol]

115. 5-Methyltetrahydrofolate diffusion extracellular to periplasm
   5-Methyltetrahydrofolate [extracellular space] <-> 5-Methyltetrahydrofolate [periplasm]

116. 5-hydroxy-fluvastatin-glucuronide diffusion extracellular to periplasm
   5-hydroxy-fluvastatin-glucuronide [extracellular space] <-> 5-hydroxy-fluvastatin-glucuronide [periplasm]

117. Glucuronate transport in via proton symport 5-hydroxy-fluvastatin-glucuronide, periplasmatic
   5-hydroxy-fluvastatin-glucuronide [periplasm] + H+ [periplasm] -> 5-hydroxy-fluvastatin-glucuronide [cytosol] + H+ [cytosol]

118. beta-glucuronidase reaction product export 5-hydroxy-fluvastatin, periplasmatic
   5-hydroxy-fluvastatin [cytosol] -> 5-hydroxy-fluvastatin [periplasm]

119. 5-hydroxy-fluvastatin diffusion extracellular to periplasm
   5-hydroxy-fluvastatin [extracellular space] <-> 5-hydroxy-fluvastatin [periplasm]

120. 5-Hydroxy-Sulfapyridine-O-Glucuronide diffusion extracellular to periplasm
   5-Hydroxy-Sulfapyridine-O-Glucuronide [extracellular space] <-> 5-Hydroxy-Sulfapyridine-O-Glucuronide [periplasm]

121. Glucuronate transport in via proton symport 5-Hydroxy-Sulfapyridine-O-Glucuronide, periplasmatic
   5-Hydroxy-Sulfapyridine-O-Glucuronide [periplasm] + H+ [periplasm] -> 5-Hydroxy-Sulfapyridine-O-Glucuronide [cytosol] + H+ [cytosol]

122. beta-glucuronidase reaction product export 5-Hydroxy-Sulfapyridine, periplasmatic
   5-Hydroxy-Sulfapyridine [cytosol] -> 5-Hydroxy-Sulfapyridine [periplasm]

123. 5-Hydroxy-Sulfapyridine diffusion extracellular to periplasm
   5-Hydroxy-Sulfapyridine [extracellular space] <-> 5-Hydroxy-Sulfapyridine [periplasm]

124. 6-beta-OH-gliclazide-glucuronide diffusion extracellular to periplasm
   6-beta-OH-gliclazide-glucuronide [extracellular space] <-> 6-beta-OH-gliclazide-glucuronide [periplasm]

125. Glucuronate transport in via proton symport 6-beta-OH-gliclazide-glucuronide, periplasmatic
   6-beta-OH-gliclazide-glucuronide [periplasm] + H+ [periplasm] -> 6-beta-OH-gliclazide-glucuronide [cytosol] + H+ [cytosol]

126. beta-glucuronidase reaction product export 6-beta-OH-gliclazide, periplasmatic
   6-beta-OH-gliclazide [cytosol] -> 6-beta-OH-gliclazide [periplasm]

127. 6-beta-OH-gliclazide diffusion extracellular to periplasm
   6-beta-OH-gliclazide [extracellular space] <-> 6-beta-OH-gliclazide [periplasm]

128. 6-hydroxy-fluvastatin-glucuronide diffusion extracellular to periplasm
   6-hydroxy-fluvastatin-glucuronide [extracellular space] <-> 6-hydroxy-fluvastatin-glucuronide [periplasm]

129. Glucuronate transport in via proton symport 6-hydroxy-fluvastatin-glucuronide, periplasmatic
   6-hydroxy-fluvastatin-glucuronide [periplasm] + H+ [periplasm] -> 6-hydroxy-fluvastatin-glucuronide [cytosol] + H+ [cytosol]

130. beta-glucuronidase reaction product export 6-hydroxy-fluvastatin, periplasmatic
   6-hydroxy-fluvastatin [cytosol] -> 6-hydroxy-fluvastatin [periplasm]

131. 6-hydroxy-fluvastatin diffusion extracellular to periplasm
   6-hydroxy-fluvastatin [extracellular space] <-> 6-hydroxy-fluvastatin [periplasm]

132. 7-Aminoclonazepam diffusion extracellular to periplasm
   7-Aminoclonazepam [extracellular space] <-> 7-Aminoclonazepam [periplasm]

133. 7-beta-OH-gliclazide-glucuronide diffusion extracellular to periplasm
   7-beta-OH-gliclazide-glucuronide [extracellular space] <-> 7-beta-OH-gliclazide-glucuronide [periplasm]

134. Glucuronate transport in via proton symport (in),7-beta-OH-gliclazide-glucuronide, periplasmatic
   7-beta-OH-gliclazide-glucuronide [periplasm] + H+ [periplasm] -> 7-beta-OH-gliclazide-glucuronide [cytosol] + H+ [cytosol]

135. beta-glucuronidase reaction product export,7-beta-OH-gliclazide, periplasmatic
   7-beta-OH-gliclazide [cytosol] -> 7-beta-OH-gliclazide [periplasm]

136. 7-beta-OH-gliclazide diffusion extracellular to periplasm
   7-beta-OH-gliclazide [extracellular space] <-> 7-beta-OH-gliclazide [periplasm]

137. 7-Dehydrochenodeoxycholate diffusion extracellular to periplasm
   7-Dehydrochenodeoxycholate [extracellular space] <-> 7-Dehydrochenodeoxycholate [periplasm]

138. 3alpha,12alpha-Dihydroxy-7-oxo-5beta-cholanate diffusion extracellular to periplasm
   3alpha,12alpha-Dihydroxy-7-oxo-5beta-cholanate [extracellular space] <-> 3alpha,12alpha-Dihydroxy-7-oxo-5beta-cholanate [periplasm]

139. Bile acid transport, 7-Dehydrocholate, periplasmatic
   3alpha,12alpha-Dihydroxy-7-oxo-5beta-cholanate [periplasm] + H+ [periplasm] <-> 3alpha,12alpha-Dihydroxy-7-oxo-5beta-cholanate [cytosol] + H+ [cytosol]

140. 7-hydroxy-Efavirenz Glucuronide diffusion extracellular to periplasm
   7-hydroxy-Efavirenz Glucuronide [extracellular space] <-> 7-hydroxy-Efavirenz Glucuronide [periplasm]

141. Glucuronate transport in via proton symport 7-hydroxy-Efavirenz Glucuronide, periplasmatic
   7-hydroxy-Efavirenz Glucuronide [periplasm] + H+ [periplasm] -> 7-hydroxy-Efavirenz Glucuronide [cytosol] + H+ [cytosol]

142. beta-glucuronidase reaction product export 7-hydroxy-Efavirenz, periplasmatic
   7-hydroxy-Efavirenz [cytosol] -> 7-hydroxy-Efavirenz [periplasm]

143. 7-hydroxy-Efavirenz diffusion extracellular to periplasm
   7-hydroxy-Efavirenz [extracellular space] <-> 7-hydroxy-Efavirenz [periplasm]

144. 8,14-Dihydroxyefavirenz Glucuronide diffusion extracellular to periplasm
   8,14-Dihydroxyefavirenz Glucuronide [extracellular space] <-> 8,14-Dihydroxyefavirenz Glucuronide [periplasm]

145. Glucuronate transport in via proton symport 8 14-Dihydroxyefavirenz Glucuronide, periplasmatic
   8,14-Dihydroxyefavirenz Glucuronide [periplasm] + H+ [periplasm] -> 8,14-Dihydroxyefavirenz Glucuronide [cytosol] + H+ [cytosol]

146. beta-glucuronidase reaction product export 8 14-Dihydroxyefavirenz, periplasmatic
   8,14-Dihydroxyefavirenz [cytosol] -> 8,14-Dihydroxyefavirenz [periplasm]

147. 8,14-Dihydroxyefavirenz diffusion extracellular to periplasm
   8,14-Dihydroxyefavirenz [extracellular space] <-> 8,14-Dihydroxyefavirenz [periplasm]

148. 8-hydroxy-Efavirenz Glucuronide diffusion extracellular to periplasm
   8-hydroxy-Efavirenz Glucuronide [extracellular space] <-> 8-hydroxy-Efavirenz Glucuronide [periplasm]

149. Glucuronate transport in via proton symport 8-hydroxy-Efavirenz Glucuronide, periplasmatic
   8-hydroxy-Efavirenz Glucuronide [periplasm] + H+ [periplasm] -> 8-hydroxy-Efavirenz Glucuronide [cytosol] + H+ [cytosol]

150. beta-glucuronidase reaction product export 8-hydroxy-Efavirenz, periplasmatic
   8-hydroxy-Efavirenz [cytosol] -> 8-hydroxy-Efavirenz [periplasm]

151. 8-hydroxy-Efavirenz diffusion extracellular to periplasm
   8-hydroxy-Efavirenz [extracellular space] <-> 8-hydroxy-Efavirenz [periplasm]

152. acetaldehyde diffusion extracellular to periplasm
   Acetaldehyde [extracellular space] <-> Acetaldehyde [periplasm]

153. Acetaldehyde Reversible Transport, periplasmatic
   Acetaldehyde [periplasm] <-> Acetaldehyde [cytosol]

154. N-acetyl-D-glucosamine diffusion extracellular to periplasm
   N-acetyl-D-glucosamine [extracellular space] <-> N-acetyl-D-glucosamine [periplasm]

155. N-Acetyl-D-glucosamine transport via PEP:Pyr PTS, periplasmatic
   N-acetyl-D-glucosamine [periplasm] + Phosphoenolpyruvate [cytosol] -> N-acetyl-D-glucosamine 6-phosphate(2-) [cytosol] + Pyruvate [cytosol]

156. Acetaminophen glucuronide diffusion extracellular to periplasm
   Acetaminophen glucuronide [extracellular space] <-> Acetaminophen glucuronide [periplasm]

157. Glucuronate transport in via proton symport Acetaminophen glucuronide, periplasmatic
   Acetaminophen glucuronide [periplasm] + H+ [periplasm] -> Acetaminophen glucuronide [cytosol] + H+ [cytosol]

158. Acetaminophen Glucuronide diffusion extracellular to periplasm
   Acetaminophen Glucuronide [extracellular space] <-> Acetaminophen Glucuronide [periplasm]

159. Glucuronate transport in via proton symport Acetaminophen Glucuronide, periplasmatic
   Acetaminophen Glucuronide [periplasm] + H+ [periplasm] -> Acetaminophen Glucuronide [cytosol] + H+ [cytosol]

160. beta-glucuronidase reaction product export Acetaminophen, periplasmatic
   acetaminophen/ paracetamol [cytosol] -> acetaminophen/ paracetamol [periplasm]

161. acetaminophen/ paracetamol diffusion extracellular to periplasm
   acetaminophen/ paracetamol [extracellular space] <-> acetaminophen/ paracetamol [periplasm]

162. Acetyl 4-Aminobenzoylglycine Glucuronide diffusion extracellular to periplasm
   Acetyl 4-Aminobenzoylglycine Glucuronide [extracellular space] <-> Acetyl 4-Aminobenzoylglycine Glucuronide [periplasm]

163. Glucuronate transport in via proton symport Acetyl 4-Aminobenzoylglycine Glucuronide, periplasmatic
   Acetyl 4-Aminobenzoylglycine Glucuronide [periplasm] + H+ [periplasm] -> Acetyl 4-Aminobenzoylglycine Glucuronide [cytosol] + H+ [cytosol]

164. beta-glucuronidase reaction product export Acetyl 4-Aminobenzoylglycine, periplasmatic
   Acetyl 4-Aminobenzoylglycine [cytosol] -> Acetyl 4-Aminobenzoylglycine [periplasm]

165. Acetyl 4-Aminobenzoylglycine diffusion extracellular to periplasm
   Acetyl 4-Aminobenzoylglycine [extracellular space] <-> Acetyl 4-Aminobenzoylglycine [periplasm]

166. acetate diffusion extracellular to periplasm
   Acetate [extracellular space] <-> Acetate [periplasm]

167. acetate transporter, periplasmatic
   Acetate [periplasm] <-> Acetate [cytosol]

168. Adenosine diffusion extracellular to periplasm
   Adenosine [extracellular space] <-> Adenosine [periplasm]

169. Adenosine Transport Cnt3, periplasmatic
   Adenosine [periplasm] + H+ [periplasm] <-> Adenosine [cytosol] + H+ [cytosol]

170. Adenosylcobalamin diffusion extracellular to periplasm
   Adenosylcobalamin [extracellular space] <-> Adenosylcobalamin [periplasm]

171. Adenosylcobalamin transport via ABC system, periplasmatic
   Adenosylcobalamin [periplasm] + ATP [cytosol] + H2O [cytosol] -> Adenosylcobalamin [cytosol] + ADP [cytosol] + H+ [cytosol] + phosphate [cytosol]

172. Release of B12 by SIMPle Diffusion, periplasmatic
   Adenosylcobalamin [cytosol] -> Adenosylcobalamin [periplasm]

173. 2-Oxoglutarate diffusion extracellular to periplasm
   2-Oxoglutarate [extracellular space] <-> 2-Oxoglutarate [periplasm]

174. 2-oxoglutarate reversible transport via symport, periplasmatic
   2-Oxoglutarate [periplasm] + H+ [periplasm] <-> 2-Oxoglutarate [cytosol] + H+ [cytosol]

175. L-alanyl-L-aspartate diffusion extracellular to periplasm
   L-alanyl-L-aspartate [extracellular space] <-> L-alanyl-L-aspartate [periplasm]

176. L-alanyl-L-aspartate transport via ABC system, periplasmatic
   L-alanyl-L-aspartate [periplasm] + ATP [cytosol] + H2O [cytosol] -> ADP [cytosol] + L-alanyl-L-aspartate [cytosol] + H+ [cytosol] + phosphate [cytosol]

177. L-alanyl-L-glutamine diffusion extracellular to periplasm
   L-alanyl-L-glutamine [extracellular space] <-> L-alanyl-L-glutamine [periplasm]

178. L-alanyl-L-glutamine transport via ABC system, periplasmatic
   L-alanyl-L-glutamine [periplasm] + ATP [cytosol] + H2O [cytosol] -> ADP [cytosol] + L-alanyl-L-glutamine [cytosol] + H+ [cytosol] + phosphate [cytosol]

179. L-alanyl-L-glutamate diffusion extracellular to periplasm
   L-alanyl-L-glutamate [extracellular space] <-> L-alanyl-L-glutamate [periplasm]

180. L-alanyl-L-glutamate transport via ABC system, periplasmatic
   L-alanyl-L-glutamate [periplasm] + ATP [cytosol] + H2O [cytosol] -> ADP [cytosol] + L-alanyl-L-glutamate [cytosol] + H+ [cytosol] + phosphate [cytosol]

181. L-alanylglycine diffusion extracellular to periplasm
   L-alanylglycine [extracellular space] <-> L-alanylglycine [periplasm]

182. L-alanylglycine transport via ABC system, periplasmatic
   L-alanylglycine [periplasm] + ATP [cytosol] + H2O [cytosol] -> ADP [cytosol] + L-alanylglycine [cytosol] + H+ [cytosol] + phosphate [cytosol]

183. L-alanyl-L-histidine diffusion extracellular to periplasm
   L-alanyl-L-histidine [extracellular space] <-> L-alanyl-L-histidine [periplasm]

184. L-alanyl-L-histidine transport via ABC system, periplasmatic
   L-alanyl-L-histidine [periplasm] + ATP [cytosol] + H2O [cytosol] -> ADP [cytosol] + L-alanyl-L-histidine [cytosol] + H+ [cytosol] + phosphate [cytosol]

185. L-alanyl-L-leucine diffusion extracellular to periplasm
   L-alanyl-L-leucine [extracellular space] <-> L-alanyl-L-leucine [periplasm]

186. L-alanyl-L-leucine transport via ABC system, periplasmatic
   L-alanyl-L-leucine [periplasm] + ATP [cytosol] + H2O [cytosol] -> ADP [cytosol] + L-alanyl-L-leucine [cytosol] + H+ [cytosol] + phosphate [cytosol]

187. L-alanyl-L-threonine diffusion extracellular to periplasm
   L-alanyl-L-threonine [extracellular space] <-> L-alanyl-L-threonine [periplasm]

188. L-alanyl-L-threonine transport via ABC system, periplasmatic
   L-alanyl-L-threonine [periplasm] + ATP [cytosol] + H2O [cytosol] -> ADP [cytosol] + L-alanyl-L-threonine [cytosol] + H+ [cytosol] + phosphate [cytosol]

189. D-alanine diffusion extracellular to periplasm
   D-alanine [extracellular space] <-> D-alanine [periplasm]

190. D-Alanine Transport via Proton Symport, periplasmatic
   D-alanine [periplasm] + H+ [periplasm] <-> D-alanine [cytosol] + H+ [cytosol]

191. L-alanine diffusion extracellular to periplasm
   L-alanine [extracellular space] <-> L-alanine [periplasm]

192. Transport of Alanine via Pat4, periplasmatic
   L-alanine [periplasm] <-> L-alanine [cytosol]

193. L-alanine transport in via proton symport, periplasmatic
   L-alanine [periplasm] + H+ [periplasm] -> L-alanine [cytosol] + H+ [cytosol]

194. Allantoin diffusion extracellular to periplasm
   Allantoin [extracellular space] <-> Allantoin [periplasm]

195. Allatoin transport in via proton symport, periplasmatic
   Allantoin [periplasm] + H+ [periplasm] <-> Allantoin [cytosol] + H+ [cytosol]

196. 4-Hydroxyalprazolam Glucuronide diffusion extracellular to periplasm
   4-Hydroxyalprazolam Glucuronide [extracellular space] <-> 4-Hydroxyalprazolam Glucuronide [periplasm]

197. Glucuronate transport in via proton symport 4-Hydroxyalprazolam Glucuronide, periplasmatic
   4-Hydroxyalprazolam Glucuronide [periplasm] + H+ [periplasm] -> 4-Hydroxyalprazolam Glucuronide [cytosol] + H+ [cytosol]

198. beta-glucuronidase reaction product export 4-Hydroxyalprazolam, periplasmatic
   4-Hydroxyalprazolam [cytosol] -> 4-Hydroxyalprazolam [periplasm]

199. 4-Hydroxyalprazolam diffusion extracellular to periplasm
   4-Hydroxyalprazolam [extracellular space] <-> 4-Hydroxyalprazolam [periplasm]

200. Alpha-Hydroxyalprazolam Glucuronide diffusion extracellular to periplasm
   Alpha-Hydroxyalprazolam Glucuronide [extracellular space] <-> Alpha-Hydroxyalprazolam Glucuronide [periplasm]

201. Glucuronate transport in via proton symport Alpha-Hydroxyalprazolam Glucuronide, periplasmatic
   Alpha-Hydroxyalprazolam Glucuronide [periplasm] + H+ [periplasm] -> Alpha-Hydroxyalprazolam Glucuronide [cytosol] + H+ [cytosol]

202. beta-glucuronidase reaction product export Alpha-Hydroxyalprazolam, periplasmatic
   Alpha-Hydroxyalprazolam [cytosol] -> Alpha-Hydroxyalprazolam [periplasm]

203. Alpha-Hydroxyalprazolam diffusion extracellular to periplasm
   Alpha-Hydroxyalprazolam [extracellular space] <-> Alpha-Hydroxyalprazolam [periplasm]

204. Desmethylalfentanil Glucuronide (AM14 Glucuronide) diffusion extracellular to periplasm
   Desmethylalfentanil Glucuronide (AM14 Glucuronide) [extracellular space] <-> Desmethylalfentanil Glucuronide (AM14 Glucuronide) [periplasm]

205. Glucuronate transport in via proton symport Desmethylalfentanil Glucuronide (AM14 Glucuronide), periplasmatic
   Desmethylalfentanil Glucuronide (AM14 Glucuronide) [periplasm] + H+ [periplasm] -> Desmethylalfentanil Glucuronide (AM14 Glucuronide) [cytosol] + H+ [cytosol]

206. beta-glucuronidase reaction product export Desmethylalfentanil (AM14), periplasmatic
   Desmethylalfentanil (AM14) [cytosol] -> Desmethylalfentanil (AM14) [periplasm]

207. Desmethylalfentanil (AM14) diffusion extracellular to periplasm
   Desmethylalfentanil (AM14) [extracellular space] <-> Desmethylalfentanil (AM14) [periplasm]

208. beta-glucuronidase reaction product export AM1c (cyclosporine), periplasmatic
   AM1c (cyclosporine) [cytosol] -> AM1c (cyclosporine) [periplasm]

209. AM1c (cyclosporine) diffusion extracellular to periplasm
   AM1c (cyclosporine) [extracellular space] <-> AM1c (cyclosporine) [periplasm]

210. AM1c-glucuronide (cyclosporine) diffusion extracellular to periplasm
   AM1c-glucuronide (cyclosporine) [extracellular space] <-> AM1c-glucuronide (cyclosporine) [periplasm]

211. Glucuronate transport in via proton symport AM1c-glucuronide (cyclosporine), periplasmatic
   AM1c-glucuronide (cyclosporine) [periplasm] + H+ [periplasm] -> AM1c-glucuronide (cyclosporine) [cytosol] + H+ [cytosol]